A KEGG organism pathway
Organism: Azoarcus sp. CIB (Prokaryotes > Bacteria > Betaproteobacteria > Azoarcus)
Derived from the reference map by orthology, which does not show that the pathway is active here.

[Reaction sequence 1]
Step 1: UMP <=> UDP. ATP + UMP <=> ADP + UDP (R00158, EC 2.7.4.22). Catalysed by uridylate kinase: AzCIB_2223.
Step 2: UDP <=> UTP. ATP + UDP <=> ADP + UTP (R00156, EC 2.7.4.6). Catalysed by nucleoside-diphosphate kinase: AzCIB_0716.
Step 3: UTP => CTP. ATP + UTP + Ammonia <=> ADP + Orthophosphate + CTP (R00571, EC 6.3.4.2). Catalysed by CTP synthase: AzCIB_1976. Alternatively: ATP + UTP + L-Glutamine + H2O <=> ADP + Orthophosphate + CTP + L-Glutamate (R00573, EC 6.3.4.2). Catalysed by CTP synthase: AzCIB_1976.
Step 4: CTP <=> CDP. ATP + CDP <=> ADP + CTP (R00570, EC 2.7.4.6). Catalysed by nucleoside-diphosphate kinase: AzCIB_0716.

[Reaction sequence 2]
Step 1: L-Glutamine => Carbamoyl phosphate. 2 ATP + L-Glutamine + HCO3- + H2O <=> 2 ADP + Orthophosphate + L-Glutamate + Carbamoyl phosphate (R00575, EC 6.3.5.5). Catalysed by carbamoyl-phosphate synthase large subunit: AzCIB_3009; carbamoyl-phosphate synthase small subunit: AzCIB_3010.
Step 2: Carbamoyl phosphate => N-Carbamoyl-L-aspartate. Carbamoyl phosphate + L-Aspartate <=> Orthophosphate + N-Carbamoyl-L-aspartate (R01397, EC 2.1.3.2). Catalysed by aspartate carbamoyltransferase catalytic subunit: AzCIB_3892.
Step 3: N-Carbamoyl-L-aspartate <=> (S)-Dihydroorotate. (S)-Dihydroorotate + H2O <=> N-Carbamoyl-L-aspartate (R01993, EC 3.5.2.3). Catalysed by dihydroorotase: AzCIB_3893, AzCIB_3799.
Step 4: (S)-Dihydroorotate <=> Orotate. (S)-Dihydroorotate + Quinone <=> Orotate + Hydroquinone (R01868, EC 1.3.5.2). Catalysed by dihydroorotate dehydrogenase: AzCIB_1884.
Step 5: Orotate + 5-Phospho-alpha-D-ribose 1-diphosphate <=> Orotidine 5'-phosphate. Orotidine 5'-phosphate + Diphosphate <=> Orotate + 5-Phospho-alpha-D-ribose 1-diphosphate (R01870, EC 2.4.2.10). Catalysed by orotate phosphoribosyltransferase: AzCIB_4285.
Step 6: Orotidine 5'-phosphate => UMP. Orotidine 5'-phosphate <=> UMP + CO2 (R00965, EC 4.1.1.23). Catalysed by orotidine-5'-phosphate decarboxylase: AzCIB_4180.

[Reaction sequence 3]
Step 1: UDP => dUDP. dUDP + Thioredoxin disulfide + H2O <=> Thioredoxin + UDP (R02018, EC 1.17.4.1). Catalysed by ribonucleoside-diphosphate reductase alpha chain: AzCIB_2981.
Step 2: dUDP <=> dUTP. ATP + dUDP <=> ADP + dUTP (R02331, EC 2.7.4.6). Catalysed by nucleoside-diphosphate kinase: AzCIB_0716.
Step 3: dUTP => dUMP. dUTP + H2O <=> dUMP + Diphosphate (R02100, EC 3.6.1.23). Catalysed by dUTP diphosphatase: AzCIB_3280.
Step 4: dUMP => dTMP. dUMP + 5,10-Methylenetetrahydrofolate <=> Dihydrofolate + dTMP (R02101, EC 2.1.1.45). Catalysed by thymidylate synthase: AzCIB_3193.
Step 5: dTMP => dTDP. ATP + dTMP <=> ADP + dTDP (R02094, EC 2.7.4.9). Catalysed by dTMP kinase: AzCIB_1131, AzCIB_2827.
Step 6: dTDP <=> dTTP. ATP + dTDP <=> ADP + dTTP (R02093, EC 2.7.4.6). Catalysed by nucleoside-diphosphate kinase: AzCIB_0716.

[Reaction sequence 4]
Step 1: ADP => dADP. dADP + Thioredoxin disulfide + H2O <=> Thioredoxin + ADP (R02017, EC 1.17.4.1). Catalysed by ribonucleoside-diphosphate reductase alpha chain: AzCIB_2981.
Step 2: dADP => dATP. ATP + dADP <=> ADP + dATP (R01137, EC 2.7.4.6). Catalysed by nucleoside-diphosphate kinase: AzCIB_0716.
Step 3: New starting compound: GDP => dGDP. dGDP + Thioredoxin disulfide + H2O <=> GDP + Thioredoxin (R02019, EC 1.17.4.1). Catalysed by ribonucleoside-diphosphate reductase alpha chain: AzCIB_2981.
Step 4: dGDP => dGTP. ATP + dGDP <=> ADP + dGTP (R01857, EC 2.7.4.6). Catalysed by nucleoside-diphosphate kinase: AzCIB_0716.
Step 5: New starting compound: CDP => dCDP. dCDP + Thioredoxin disulfide + H2O <=> Thioredoxin + CDP (R02024, EC 1.17.4.1). Catalysed by ribonucleoside-diphosphate reductase alpha chain: AzCIB_2981.
Step 6: dCDP <=> dCTP. ATP + dCDP <=> ADP + dCTP (R02326, EC 2.7.4.6). Catalysed by nucleoside-diphosphate kinase: AzCIB_0716.
Step 7: New starting compound: UDP => dUDP. Reaction R02018 (AzCIB_2981), as in step 1 of reaction sequence 3.
Step 8: dUDP <=> dUTP. Reaction R02331 (AzCIB_0716), as in step 2 of reaction sequence 3.

[Further reactions]
- 3-Oxopropanoate => 3-Hydroxypropanoate. 3-Hydroxypropanoate + NADP+ <=> 3-Oxopropanoate + NADPH + H+ (R09289, EC 1.1.1.-). Catalysed by 3-hydroxypropanoate dehydrogenase: AzCIB_4198.
- Uracil => UMP. UMP + Diphosphate <=> Uracil + 5-Phospho-alpha-D-ribose 1-diphosphate (R00966, EC 2.4.2.9). Catalysed by uracil phosphoribosyltransferase: AzCIB_4293; pyrimidine operon attenuation protein / uracil phosphoribosyltransferase: AzCIB_3891, AzCIB_2680.
- UMP => Uridine. UMP + H2O <=> Uridine + Orthophosphate (R00963, EC 3.1.3.5). Catalysed by 5'/3'-nucleotidase: AzCIB_3587.
- UMP => Uracil. UMP + H2O <=> Uracil + D-Ribose 5-phosphate (R12955, EC 3.2.2.10). Catalysed by pyrimidine/purine-5'-nucleotide nucleosidase: AzCIB_2085.
- Uridine <=> Uracil. Uridine + Orthophosphate <=> Uracil + alpha-D-Ribose 1-phosphate (R01876, EC 2.4.2.2). Catalysed by purine/pyrimidine-nucleoside phosphorylase: AzCIB_3122.
- dUMP => dUDP. ATP + dUMP <=> ADP + dUDP (R02098, EC 2.7.4.9). Catalysed by dTMP kinase: AzCIB_1131, AzCIB_2827.
- dUMP => Deoxyuridine. dUMP + H2O <=> Deoxyuridine + Orthophosphate (R02102, EC 3.1.3.5, 3.1.3.89). Catalysed by 5'/3'-nucleotidase: AzCIB_3587; 5'-nucleotidase: AzCIB_2614.
- dTMP => Thymidine. dTMP + H2O <=> Thymidine + Orthophosphate (R01569, EC 3.1.3.5, 3.1.3.89). Catalysed by 5'/3'-nucleotidase: AzCIB_3587; 5'-nucleotidase: AzCIB_2614.
- dTMP => Thymine. dTMP + H2O <=> Thymine + 2-Deoxy-D-ribose 1-phosphate (R12956, EC 3.2.2.10). Catalysed by pyrimidine/purine-5'-nucleotide nucleosidase: AzCIB_2085.
- Thymidine <=> Thymine + 2-Deoxy-D-ribose 1-phosphate. Thymidine + Orthophosphate <=> Thymine + 2-Deoxy-D-ribose 1-phosphate (R01570, EC 2.4.2.2). Catalysed by purine/pyrimidine-nucleoside phosphorylase: AzCIB_3122.
- dTTP => dTMP. dTTP + H2O <=> dTMP + Diphosphate (R11323, EC 3.6.1.-). Catalysed by nucleoside triphosphate pyrophosphatase: AzCIB_0478.
- UTP => UMP. UTP + H2O <=> UMP + Diphosphate (R00662, EC 3.6.1.-). Catalysed by nucleoside triphosphate pyrophosphatase: AzCIB_0478; UTP pyrophosphatase: AzCIB_1260.
- CTP => CMP. CTP + H2O <=> CMP + Diphosphate (R00515, EC 3.6.1.-). Catalysed by nucleoside triphosphate pyrophosphatase: AzCIB_0478.
- CMP => Cytosine. CMP + H2O <=> Cytosine + D-Ribose 5-phosphate (R00510, EC 3.2.2.10). Catalysed by pyrimidine/purine-5'-nucleotide nucleosidase: AzCIB_2085.
- Cytosine <=> Cytidine. Cytidine + Orthophosphate <=> Cytosine + alpha-D-Ribose 1-phosphate (R02296, EC 2.4.2.2). Catalysed by purine/pyrimidine-nucleoside phosphorylase: AzCIB_3122.
- CMP => Cytidine. CMP + H2O <=> Cytidine + Orthophosphate (R00511, EC 3.1.3.5). Catalysed by 5'/3'-nucleotidase: AzCIB_3587.
- dCMP => Deoxycytidine. dCMP + H2O <=> Deoxycytidine + Orthophosphate (R01664, EC 3.1.3.5, 3.1.3.89). Catalysed by 5'/3'-nucleotidase: AzCIB_3587; 5'-nucleotidase: AzCIB_2614.
- 2'-Deoxy-5-hydroxymethylcytidine-5'-diphosphate => 2'-Deoxy-5-hydroxymethylcytidine-5'-triphosphate. 2'-Deoxy-5-hydroxymethylcytidine-5'-diphosphate + ATP <=> 2'-Deoxy-5-hydroxymethylcytidine-5'-triphosphate + ADP (R00139, EC 2.7.4.6). Catalysed by nucleoside-diphosphate kinase: AzCIB_0716.
- dCTP => dUTP. dCTP + H2O <=> dUTP + Ammonia (R02325, EC 3.5.4.13). Catalysed by dCTP deaminase: AzCIB_3196.
- 3'-UMP => Uridine. 3'-UMP + H2O <=> Uridine + Orthophosphate (R01877, EC 3.1.3.6). Catalysed by 5'/3'-nucleotidase: AzCIB_3587.
- 3'-CMP => Cytidine. 3'-CMP + H2O <=> Cytidine + Orthophosphate (R02370, EC 3.1.3.6). Catalysed by 5'/3'-nucleotidase: AzCIB_3587.

[Compounds on the reference map, across all species]
UDP; DNA; RNA; CMP; CTP; L-Glutamine; UTP; Urea; beta-Alanine; UMP; Uracil; CDP; 5-Phospho-alpha-D-ribose 1-diphosphate; Carbamoyl phosphate; Thymine; Thymidine; 3-Oxopropanoate; dCMP; Orotate; Uridine; (S)-Dihydroorotate; dTDP; dTMP; dUMP; Cytosine; Malonate; 5,6-Dihydrouracil; N-Carbamoyl-L-aspartate; dCTP; dTTP; dUTP; Cytidine; Deoxyuridine; 2-Deoxy-D-ribose 1-phosphate; dCDP; Barbiturate; Deoxycytidine; 3',5'-Cyclic CMP; 3-Hydroxypropanoate; Orotidine 5'-phosphate; Pseudouridine 5'-phosphate; (R)-3-Amino-2-methylpropanoate; dUDP; 3'-UMP; Carbamate; Pseudouridine; Methylmalonate; 2',3'-Cyclic CMP; 2',3'-Cyclic UMP; 5-Methylcytosine; 3-Ureidopropionate; 5-Hydroxymethyldeoxycytidylate; 5-Methylbarbiturate; 3'-CMP; P1,P4-Bis(5'-uridyl) tetraphosphate; 2'-Deoxy-5-hydroxymethylcytidine-5'-diphosphate; 2'-Deoxy-5-hydroxymethylcytidine-5'-triphosphate; 3-Oxo-3-ureidopropanoate; (Z)-3-Ureidoacrylate peracid; (Z)-3-Peroxyaminoacrylate; Aminoacrylate; Ureidoacrylate; 3-Oxo-3-ureidoisobutyrate; (R)-5,6-Dihydrothymine; (R)-3-Ureidoisobutyrate; 3',5'-Cyclic UMP

The pathway described above: Pyrimidine metabolism - Azoarcus sp. CIB
KEGG pathway azi00240
Class: Metabolism > Nucleotide metabolism

[Modules complete in this genome]
- Pyrimidine ribonucleotide biosynthesis, UMP => UDP/UTP,CDP/CTP (M00052)

[Related pathways]
- Pentose phosphate pathway; Arginine biosynthesis; Alanine, aspartate and glutamate metabolism; Valine, leucine and isoleucine degradation; beta-Alanine metabolism
